NP_bin_49_pep (JianfengLiu1/Biohydrogen_GEMs_iMeta), a genome-scale metabolic model of an organism or community that the file does not name: subsystems with one or two reactions
The model file names no subsystems; reactions are grouped by the subsystem or pathway that their identifiers have in BiGG, VMH, KEGG or MetaCyc, so a group may be only a fragment of its pathway.

Pantothenate and CoA biosynthesis
1. 2-dehydropantoate formaldehyde-lyase (3-methyl-2-oxobutanoate-forming), EC 2.1.2.11, 4.1.2.12
   2-Dehydropantoate <=> 3-Methyl-2-oxobutanoate + Formaldehyde  (cytosol)
   Genes: NP_bin_49_GM000236

Ubiquinone and other terpenoid-quinone biosynthesis
1. 2 succinyl 6 hydroxy 2 4 cyclohexadiene 1 carboxylate synthase, EC 2.2.1.9, 2.5.1.64, 4.1.1.71, 4.1.3.-, 4.2.99.20
   2-Oxoglutarate + H+ + Isochorismate <=> 2-Succinyl-6-hydroxy-2,4-cyclohexadiene-1-carboxylate + CO2 + Pyruvate  (cytosol)

Carbohydrate Metabolism
1. Acetolactate decarboxylase, EC 4.1.1.5
   (S)-2-Acetolactate + H+ => R Acetoin + CO2  (cytosol)
2. NAD synthase (nh3)
   ATP + Deamino-NAD+ + Ammonium => AMP + NAD+ + Diphosphate + H+  (cytosol)

Energy Production and Conversion
1. Acetyl-CoA synthetase
   Acetate + ATP + CoA => Acetyl-CoA + AMP + Diphosphate  (cytosol)

Nucleotides
1. Adenylate kinase (d form)
   DAMP + DATP <=> 2 DADP  (cytosol)
   Genes: NP_bin_49_GM000325
2. Sulfate adenylyltransferase, EC 2.7.7.4
   ATP + H+ + Sulfate => Adenosine 5'-phosphosulfate + Diphosphate  (cytosol)

Purine metabolism (De novo)
1. Phosphoribosylformylglycinamidine cyclo-ligase, EC 6.3.3.1
   ATP + 2-(Formamido)-N1-(5-phospho-D-ribosyl)acetamidine => ADP + 5-amino-1-(5-phospho-D-ribosyl)imidazole + Phosphate + H+  (cytosol)
   Genes: NP_bin_49_GM000484
2. Phosphoribosylaminoimidazole carboxylase  ATP dependent
   5-amino-1-(5-phospho-D-ribosyl)imidazole + ATP + CO2 + H2O => 5-amino-1-(5-phospho-D-ribosyl)imidazole-4-carboxylate + ADP + 2 H+ + Phosphate  (cytosol)
   Genes: NP_bin_49_GM000291

TCA cycle
1. Pyruvate dehydrogenase (dihydrolipoamide dehydrogenase) reversible, EC 1.8.1.4
   Dihydrolipoamide + NAD+ => H+ + Lipoamide + NADH  (cytosol)
   Genes: NP_bin_49_GM001012
2. Oxoglutarate dehydrogenase (lipoamide), EC 1.2.4.2
   2-Oxoglutarate + H+ + Lipoamide <=> CO2 + S Succinyldihydrolipoamide  (cytosol)

Transport, ABC system
1. L Alaninylglutamate  LalaLglu  transport via ABC system  periplasm
   L-alanine-L-glutamate [periplasm] + ATP [cytosol] + H2O [cytosol] => L-alanine-L-glutamate [cytosol] + ADP [cytosol] + H+ [cytosol] + Phosphate [cytosol]
   Genes: NP_bin_49_GM000187

Cofactor and Prosthetic Group Biosynthesis, Pantothenate and CoA Biosynthesis
1. ATP:pantetheine-4'-phosphate adenylyltransferase, EC 2.7.7.3
   ATP + H+ + Pantetheine 4'-phosphate => Dephospho-CoA + Diphosphate  (cytosol)
   Genes: NP_bin_49_GM000207

Nicotinate and nicotinamide metabolism
1. L-aspartate oxidase, EC 1.4.1.21
   L-Aspartate + NAD+ => 2 H+ + Iminoaspartate + NADH  (cytosol)
   Genes: NP_bin_49_GM001052
2. NAPRTase (rev), EC 2.4.2.11
   H+ + Nicotinate + 5-Phospho-alpha-D-ribose 1-diphosphate <=> Nicotinate D-ribonucleotide + Diphosphate  (cytosol)

Lysine degradation
1. BUTCT2
   Acetoacetate + Butanoyl-CoA => Acetoacetyl-CoA + Butyrate (n-C4:0)  (cytosol)
   Genes: NP_bin_49_GM000836 and NP_bin_49_GM001271

Secondary transporters
1. CAt6
   Calcium [cytosol] + Sodium [extracellular space] <=> Calcium [extracellular space] + Sodium [cytosol]
2. NAt6
   H+ [extracellular space] + Sodium [extracellular space] => H+ [cytosol] + Sodium [cytosol]
   Genes: NP_bin_49_GM000856

Nitrogen metabolism
1. Carbamate kinase, EC 2.7.2.2
   ATP + CO2 + Ammonium <=> ADP + Carbamoyl phosphate + 2 H+  (cytosol)
   Genes: NP_bin_49_GM000315
2. Nitrite Reductase (Menaquinole-8, periplasm)
   2 H+ [periplasm] + 3 Menaquinol 8 [cytosol] + Nitrite [periplasm] => 2 H2O [periplasm] + 3 Menaquinone 8 [cytosol] + Ammonium [periplasm]

Cell Envelope Biosynthesis, Cellulose Metabolism
1. Cellulose synthase  UDP forming
   H2O [cytosol] + 4 UDPglucose [cytosol] => Cellulose (n=4 repeating units) [periplasm] + 4 H+ [cytosol] + 4 UDP [cytosol]

Cysteine and methionine metabolism
1. O-Phospho-L-Serine-dependent S-Suflocysteine Synthase
   H+ + O-Phospho-L-serine + Thiosulfate => Phosphate + S-Sulfo-L-cysteine  (cytosol)
2. CYST_II
   Hydrogen sulfide + O-Phospho-L-serine => L-Cysteine + Phosphate  (cytosol)

Redox Metabolism
1. CYTBD2
   2 H+ [cytosol] + Menaquinol 8 [cytosol] + 0.5 O2 [cytosol] => H2O [cytosol] + 2 H+ [extracellular space] + Menaquinone 8 [cytosol]

Alternate Carbon and Nitrogen source, D Amino acids Metabolism
1. D Amino acid dehydrogenase  ser D
   FAD + H2O + D-Serine => FADH2 + Hydroxypyruvate + Ammonium  (cytosol)

Riboflavin metabolism
1. GTP cyclohydrolase II
   GTP + 3 H2O => 2 5 Diamino 6 hydroxy 4 5 phosphoribosylamino pyrimidine + Formate + 2 H+ + Diphosphate  (cytosol)
2. Diaminohydroxyphosphoribosylaminopyrimidine deaminase
   2 5 Diamino 6 hydroxy 4 5 phosphoribosylamino pyrimidine + H2O + H+ => 5-Amino-6-(5'-phosphoribosylamino)uracil + Ammonium  (cytosol)
   Genes: NP_bin_49_GM000648

Lipids
1. 3 hydroxyacyl CoA dehydrogenase  acetoacetyl CoA, EC 1.1.1.35
   Acetoacetyl-CoA + H+ + NADH <=> S 3 Hydroxybutyryl CoA + NAD+  (cytosol)
2. 3 hydroxyacyl CoA dehydratase  3 hydroxybutanoyl CoA, EC 4.2.1.150, 4.2.1.17, 4.2.1.55
   S 3 Hydroxybutyryl CoA <=> Crotonoyl-CoA + H2O  (cytosol)

Energy Metabolism
1. Menaquinone:FAD oxidoreductase
   FADH2 + Menaquinone 8 => FAD + Menaquinol 8  (cytosol)
   Genes: NP_bin_49_GM001264
2. NAD:FAD oxidoreductase
   FADH2 + Ferredoxin (reduced form 4:2) + 2 NAD+ <=> FAD + Ferredoxin (oxidized form 4:2) + 2 NADH  (cytosol)

Fatty Acid Metabolism
1. FAO10
   ATP + 9 CoA + 7 FAD + 8 H2O + 8 NAD+ + Octadecenoate (n-C18:1) => 9 Acetyl-CoA + AMP + 7 FADH2 + 8 H+ + 8 NADH + Diphosphate  (cytosol)

One carbon pool by folate
1. FGFT_1
   N1-(5-Phospho-D-ribosyl)glycinamide + H2O + 5,10-Methenyltetrahydrofolate => N2-Formyl-N1-(5-phospho-D-ribosyl)glycinamide + 2 H+ + 5,6,7,8-Tetrahydrofolate  (cytosol)

Glutathione metabolism
1. Glutathione peridoxase, EC 1.11.1.9
   2 Reduced glutathione + Hydrogen peroxide => Oxidized glutathione + 2 H2O  (cytosol)
   Genes: NP_bin_49_GM000127
2. Glutathione hydralase (periplasmic), EC 3.4.19.13
   Reduced glutathione + H2O => Cys Gly + L-Glutamate  (cytosol)

Nitrite metabolism
1. Hydroxylamine reductase, EC 1.7.1.10, 1.7.99.1
   2 H+ + Hydroxylamine + NADH <=> H2O + NAD+ + Ammonium  (cytosol)
   Genes: NP_bin_49_GM000855

Sulfite metabolism
1. 3-Mercaptopyruvate:Cyanide Sulfurtransferase
   Mercaptopyruvate + Sulfite => Pyruvate + Thiosulfate  (cytosol)

Fatty acid synthesis
1. B-ketoacyl synthetase (n-C18:1)
   Acetyl-CoA + 22 H+ + 8 Malonyl CoA + 15 NADPH => 8 CO2 + 9 CoA + 7 H2O + 15 NADP+ + Octadecenoate (n-C18:1)  (cytosol)
   Genes: (NP_bin_49_GM000608 and NP_bin_49_GM001174 and NP_bin_49_GM001315) or (NP_bin_49_GM000446 and NP_bin_49_GM000608 and NP_bin_49_GM001174 and NP_bin_49_GM001315)

Methylglyoxal Metabolism
1. Methylglyoxal synthase, EC 4.2.3.3
   Dihydroxyacetone phosphate => Methylglyoxal + Phosphate  (cytosol)
   Genes: NP_bin_49_GM001042 (can also be spontaneous)

Oxidoreduction of electron transfer metabolites
1. NADH dehydrogenase (ubiquinone-8 & 3.5 protons), EC 1.6.5.3
   4.5 H+ [cytosol] + NADH [cytosol] + Ubiquinone-8 [cytosol] => 3.5 H+ [extracellular space] + NAD+ [cytosol] + Ubiquinol-8 [cytosol]
   Genes: NP_bin_49_GM000230 and NP_bin_49_GM000857

ATP-driven transport
1. NAabc
   ATP [cytosol] + H2O [cytosol] + Sodium [extracellular space] => ADP [cytosol] + H+ [cytosol] + Sodium [cytosol] + Phosphate [cytosol]
   Genes: NP_bin_49_GM001331
2. TRPabc
   ATP [cytosol] + H2O [cytosol] + L-Tryptophan [extracellular space] => ADP [cytosol] + H+ [cytosol] + Phosphate [cytosol] + L-Tryptophan [cytosol]

Biomass and maintenance functions
1. Nucleoside-triphosphatase (ATP), EC 3.6.1.15, 3.6.1.3, 3.6.1.5, 3.6.1.8, 3.6.3.1, 3.6.3.10, 3.6.3.11, 3.6.3.12, 3.6.3.14, 3.6.3.15, 3.6.3.16, 3.6.3.17, 3.6.3.18, 3.6.3.19, 3.6.3.2, 3.6.3.20, 3.6.3.21, 3.6.3.22, 3.6.3.23, 3.6.3.24, 3.6.3.25, 3.6.3.26, 3.6.3.27, 3.6.3.28, 3.6.3.29, 3.6.3.3, 3.6.3.30, 3.6.3.31, 3.6.3.32, 3.6.3.33, 3.6.3.34, 3.6.3.35, 3.6.3.36, 3.6.3.37, 3.6.3.38, 3.6.3.39, 3.6.3.4, 3.6.3.40, 3.6.3.41, 3.6.3.42, 3.6.3.43, 3.6.3.44, 3.6.3.46, 3.6.3.47, 3.6.3.48, 3.6.3.49, 3.6.3.5, 3.6.3.50, 3.6.3.51, 3.6.3.52, 3.6.3.53, 3.6.3.54, 3.6.3.6, 3.6.3.7, 3.6.3.8, 3.6.3.9, 3.6.4.1, 3.6.4.10, 3.6.4.11, 3.6.4.12, 3.6.4.13, 3.6.4.2, 3.6.4.3, 3.6.4.4, 3.6.4.5, 3.6.4.6, 3.6.4.7, 3.6.4.8, 3.6.4.9
   ATP + H2O => ADP + H+ + Phosphate  (cytosol)
   Genes: NP_bin_49_GM000707 or NP_bin_49_GM000832
2. ATP maintenance requirement, EC 3.6.1.15, 3.6.1.3, 3.6.1.5
   ATP + H2O => ADP + H+ + Phosphate  (cytosol)

Stickland Reaction
1. OIVD2E
   (S)-3-Methyl-2-oxopentanoate + CoA + 4 H+ + NAD+ => CO2 + 2-methylbutanoyl-CoA + NADH  (cytosol)
2. VOR2bE
   3-Methyl-2-oxobutanoate + CoA + Oxidized ferredoxin => CO2 + Reduced ferredoxin + H+ + Isobutyryl-CoA  (cytosol)
   Genes: NP_bin_49_GM001108

ORN transport
1. Ornithine transport via ABC system, EC 3.6.3.21
   ATP [cytosol] + H2O [cytosol] + Ornithine [extracellular space] => ADP [cytosol] + H+ [cytosol] + Ornithine [cytosol] + Phosphate [cytosol]

Vitamin B6 metabolism
1. P52O
   2-Oxoglutarate + Pyridoxamine 5'-phosphate => D-Glutamate + Pyridoxal 5'-phosphate  (cytosol)

Propanoate metabolism
1. Propionyl-CoA carboxylase, EC 6.4.1.3
   ATP + Bicarbonate + Propanoyl-CoA => ADP + H+ + (S)-Methylmalonyl-CoA + Phosphate  (cytosol)
   Genes: NP_bin_49_GM000761

Vitamins and Cofactor Biosynthesis
1. Phosphopantothenate-cysteine ligase, EC 6.3.2.5
   D-4'-Phosphopantothenate + CTP + L-Cysteine => N-((R)-4-Phosphopantothenoyl)-L-cysteine + CDP + H+ + Phosphate  (cytosol)
   Genes: NP_bin_49_GM000787

CoA Biosynthesis
1. 4'-Phosphopantothenate:L-cysteine ligase, EC 6.3.2.5
   D-4'-Phosphopantothenate + ATP + L-Cysteine => N-((R)-4-Phosphopantothenoyl)-L-cysteine + AMP + H+ + Diphosphate  (cytosol)
   Genes: NP_bin_49_GM000787

Selenoamino acid metabolism
1. Se-Adenosylselenohomocysteine hydrolase, EC 3.3.1.1
   H2O + Se-Adenosylselenohomocysteine => Adenosine + Selenohomocysteine  (cytosol)
   Genes: NP_bin_49_GM000739
2. Se-Adenosylselenohomocysteine hydrolase, EC 3.3.1.1
   H2O + Se-Adenosylselenohomocysteine <=> Adenosine + Selenohomocysteine  (cytosol)

Alanine, aspartate and glutamate metabolism
1. Serine-pyruvate aminotransferase, EC 2.6.1.51
   Pyruvate + L-Serine => L-Alanine + Hydroxypyruvate  (cytosol)

PEP-dependent transporter
1. TGTpts
   Phosphoenolpyruvate [cytosol] + Tagatose [extracellular space] => Pyruvate [cytosol] + D-Tagatose 6-phosphate [cytosol]
2. UACCpts
   H2O [cytosol] + Phosphoenolpyruvate [cytosol] + UDP-N-acetyl-3-O-(1-carboxyvinyl)-D-glucosamine [extracellular space] => 3 H+ [cytosol] + Phosphate [cytosol] + Pyruvate [cytosol] + UDP-N-acetyl-3-O-(1-carboxyvinyl)-D-glucosamine [cytosol]

Thiamine metabolism
1. Thiamine diphosphokinase, EC 2.7.6.2
   ATP + Thiamin => AMP + H+ + Thiamine diphosphate  (cytosol)

Aminosugar metabolism
1. UDP-N-acetyl-D-glucosamine 2-epimerase (Hydrolysis), EC 3.2.1.183, 5.1.3.14, 5.1.3.7
   H2O + UDP-N-acetyl-D-glucosamine <=> N-Acetyl-D-mannosamine + H+ + UDP  (cytosol)
   Genes: NP_bin_49_GM000874
2. UDP-N-acetylglucosamine 4-epimerase, EC 5.1.3.2, 5.1.3.7
   UDP-N-acetyl-D-glucosamine <=> UDP-N-acetyl-D-galactosamine  (cytosol)
   Genes: NP_bin_49_GM000275

Cell Wall/Membrane/Envelope Metabolism
1. UDP-N-acetylglucosamine 1-carboxyvinyltransferase
   Phosphoenolpyruvate + UDP-N-acetyl-D-glucosamine => Phosphate + UDP-N-acetyl-3-O-(1-carboxyvinyl)-D-glucosamine  (cytosol)
   Genes: NP_bin_49_GM001003

UREA CYCLE
1. Urease, EC 3.5.1.5
   H2O + 2 H+ + Urea => CO2 + 2 Ammonium  (cytosol)

Channel-type facilitator
1. Cation Diffusion Facilitator (Cdf) Tcdb:2.A.4.2.3
   Zinc [extracellular space] => Zinc [cytosol]
   Genes: NP_bin_49_GM000847

Sulfur metabolism
1. Adenosine 5'-phosphosulfate reductase;, EC 1.8.4.10
   Adenosine 5'-phosphosulfate + Reduced thioredoxin => AMP + 2 H+ + Sulfite + Oxidized thioredoxin  (cytosol)

Folate biosynthesis
1. GTP 7,8-8,9-dihydrolase, EC 3.5.4.16
   GTP + H2O => 2-Amino-4-hydroxy-6-(erythro-1,2,3-trihydroxypropyl)dihydropteridine triphosphate + Formate + 2 H+  (cytosol)
2. PABB, EC 2.6.1.85
   Chorismate + Ammonium => 4-amino-4-deoxychorismate + H2O  (cytosol)

Cofactor biosynthesis: Folate biosynthesis
1. 6-hydroxymethyl-7,8-dihydropterin synthase
   2-Amino-4-hydroxy-6-(erythro-1,2,3-trihydroxypropyl)dihydropteridine triphosphate + H2O => 6-hydroxymethyl dihydropterin + Acetate + H+ + Inorganic triphosphate  (cytosol)

Glycerophospholipid metabolism
1. Sulfite reductase
   5 H+ + 3 NADH + Sulfite => 3 H2O + Hydrogen sulfide + 3 NAD+  (cytosol)

Wood Ljungadhl Pathway
1. 5,10-methylenetetrahydrofolate reductase (Ferredoxin) Electron bifurcating
   Ferredoxin (oxidized form 4:2) + H+ + 5,10-Methylenetetrahydrofolate + 2 NADH <=> 5-Methyltetrahydrofolate + Ferredoxin (reduced form 4:2) + 2 NAD+  (cytosol)

Arginine and proline metabolism;Urea cycle and metabolism of amino groups
1. Argininosuccinate synthase, EC 6.3.4.5
   L-Citrulline + L-Aspartate + ATP => AMP + N(omega)-(L-Arginino)succinate + 2 H+ + Diphosphate  (cytosol)

Valine, leucine and isoleucine biosynthesis
1. IP3DH
   3-Carboxy-3-hydroxy-4-methylpentanoate => 3-Carboxy-2-hydroxy-4-methylpentanoate + H2O  (cytosol)